Transport in an organism or community that the file does not name
Subsystem of C1M14 (sirno/niche_expansion_data), a genome-scale metabolic model of an organism or community that the file does not name. It holds 105 reactions and 68 genes.
The model file names no subsystems; reactions are grouped by the subsystem or pathway that their identifiers have in BiGG, VMH, KEGG or MetaCyc, so a group may be only a fragment of its pathway.

1. 2  hydroxymethyl phenol transport inout via proton symport
   H+ [extracellular space] + 2 Hydroxymethyl phenol [extracellular space] <-> H+ [cytosol] + 2 Hydroxymethyl phenol [cytosol]

2. 5 Methylthio D ribose transport inout via proton symport
   5-Methylthio-D-ribose [extracellular space] + H+ [extracellular space] <-> 5-Methylthio-D-ribose [cytosol] + H+ [cytosol]

3. N-Acetyl-D-glucosamine transport via PEP:Pyr PTS
   Phosphoenolpyruvate [cytosol] + N-Acetyl-D-glucosamine [extracellular space] -> N-Acetyl-D-glucosamine 6-phosphate [cytosol] + Pyruvate [cytosol]
   Genes: SEED_fig_6666666_289154_peg_2959 or (SEED_fig_6666666_289154_peg_2959 and SEED_fig_6666666_289154_peg_3105)

4. Adenosine transport in via proton symport
   Adenosine [extracellular space] + H+ [extracellular space] -> Adenosine [cytosol] + H+ [cytosol]
   Genes: SEED_fig_6666666_289154_peg_679

5. L-arabinose transport via ABC system, EC 3.6.3.17
   ATP [cytosol] + H2O [cytosol] + L-Arabinose [extracellular space] -> ADP [cytosol] + L-Arabinose [cytosol] + H+ [cytosol] + Phosphate [cytosol]
   Genes: SEED_fig_6666666_289154_peg_1419

6. L-arabinose transport via proton symport
   L-Arabinose [extracellular space] + H+ [extracellular space] <-> L-Arabinose [cytosol] + H+ [cytosol]
   Genes: SEED_fig_6666666_289154_peg_3184

7. Arbutin transport via PEPPyr PTS
   Phosphoenolpyruvate [cytosol] + Arbutin [extracellular space] -> Arbutin 6-phosphate [cytosol] + Pyruvate [cytosol]
   Genes: SEED_fig_6666666_289154_peg_2959 and SEED_fig_6666666_289154_peg_3105

8. L-aspartate transport via ABC system, EC 3.6.3.21
   ATP [cytosol] + H2O [cytosol] + L-Aspartate [extracellular space] -> ADP [cytosol] + L-Aspartate [cytosol] + H+ [cytosol] + Phosphate [cytosol]
   Genes: SEED_fig_6666666_289154_peg_2740

9. L aspartate reversible transport via proton symport
   L-Aspartate [extracellular space] + H+ [extracellular space] <-> L-Aspartate [cytosol] + H+ [cytosol]
   Genes: SEED_fig_6666666_289154_peg_1654

10. Calcium efflux  via ABC system, EC 3.6.3, 3.6.3.8
   ATP [cytosol] + Calcium [cytosol] + H2O [cytosol] -> ADP [cytosol] + H+ [cytosol] + Phosphate [cytosol] + Calcium [extracellular space]
   Genes: SEED_fig_6666666_289154_peg_435

11. Cadminum transport out via antiport
   Cadmium [cytosol] + H+ [extracellular space] + Potassium [extracellular space] -> H+ [cytosol] + Potassium [cytosol] + Cadmium [extracellular space]
   Genes: SEED_fig_6666666_289154_peg_3331

12. Choline transport via ABC system
   ATP [cytosol] + H2O [cytosol] + Choline [extracellular space] -> ADP [cytosol] + Choline [cytosol] + H+ [cytosol] + Phosphate [cytosol]
   Genes: SEED_fig_6666666_289154_peg_1435

13. Choline sulfate transport in via ABC system
   ATP [cytosol] + H2O [cytosol] + Choline sulfate [extracellular space] -> ADP [cytosol] + H+ [cytosol] + Phosphate [cytosol] + Choline sulfate [cytosol]
   Genes: SEED_fig_6666666_289154_peg_1435

14. Cobalt transport via ABC system
   ATP [cytosol] + H2O [cytosol] + Co2+ [extracellular space] -> ADP [cytosol] + Co2+ [cytosol] + H+ [cytosol] + Phosphate [cytosol]
   Genes: SEED_fig_6666666_289154_peg_1435

15. L-carnitine transport via ABC system
   ATP [cytosol] + H2O [cytosol] + L-Carnitine [extracellular space] -> ADP [cytosol] + L-Carnitine [cytosol] + H+ [cytosol] + Phosphate [cytosol]
   Genes: SEED_fig_6666666_289154_peg_1435

16. Chromate transport out via proton antiport
   H+ [extracellular space] + Chromate [cytosol] -> H+ [cytosol] + Chromate [extracellular space]

17. Cytosine transport in via proton symport
   Cytosine [extracellular space] + H+ [extracellular space] -> Cytosine [cytosol] + H+ [cytosol]
   Genes: SEED_fig_6666666_289154_peg_1348

18. Cytidine transport in via proton symport
   Cytidine [extracellular space] + H+ [extracellular space] -> Cytidine [cytosol] + H+ [cytosol]
   Genes: SEED_fig_6666666_289154_peg_679

19. Diacetyl transport out via proton antiport
   H+ [extracellular space] + Diacetyl [cytosol] -> H+ [cytosol] + Diacetyl [extracellular space]

20. D-alanine transport via proton symport
   D-Alanine [extracellular space] + H+ [extracellular space] <-> D-Alanine [cytosol] + H+ [cytosol]
   Genes: SEED_fig_6666666_289154_peg_466

21. Iron (II) transport via ABC system
   ATP [cytosol] + H2O [cytosol] + Fe2+ [extracellular space] -> ADP [cytosol] + Fe2+ [cytosol] + H+ [cytosol] + Phosphate [cytosol]
   Genes: SEED_fig_6666666_289154_peg_1441 or SEED_fig_6666666_289154_peg_2698 or (SEED_fig_6666666_289154_peg_1074 and SEED_fig_6666666_289154_peg_1075 and SEED_fig_6666666_289154_peg_1076)

22. Iron (III) transport via ABC system, EC 3.6.3.30
   ATP [cytosol] + H2O [cytosol] + Fe3+ [extracellular space] -> ADP [cytosol] + Fe3+ [cytosol] + H+ [cytosol] + Phosphate [cytosol]
   Genes: SEED_fig_6666666_289154_peg_1643 or SEED_fig_6666666_289154_peg_807 or (SEED_fig_6666666_289154_peg_1643 and SEED_fig_6666666_289154_peg_807)

23. Iron  III  dicitrate transport via ABC system
   ATP [cytosol] + H2O [cytosol] + 2 Citrate [extracellular space] + Fe3+ [extracellular space] -> ADP [cytosol] + 2 Citrate [cytosol] + Fe3+ [cytosol] + H+ [cytosol] + Phosphate [cytosol]
   Genes: SEED_fig_6666666_289154_peg_1441

24. Formate transport in via proton symport
   Formate [extracellular space] + H+ [extracellular space] -> Formate [cytosol] + H+ [cytosol]
   Genes: SEED_fig_6666666_289154_peg_3003

25. D-fructose transport via PEP:Pyr PTS
   Phosphoenolpyruvate [cytosol] + D-Fructose [extracellular space] -> D-Fructose 1-phosphate [cytosol] + Pyruvate [cytosol]
   Genes: SEED_fig_6666666_289154_peg_2959 or SEED_fig_6666666_289154_peg_3107 or (SEED_fig_6666666_289154_peg_2959 and SEED_fig_6666666_289154_peg_3105) or (SEED_fig_6666666_289154_peg_2959 and SEED_fig_6666666_289154_peg_3105 and SEED_fig_6666666_289154_peg_3107)

26. D galactose transport in via proton symport
   D-Galactose [extracellular space] + H+ [extracellular space] -> D-Galactose [cytosol] + H+ [cytosol]
   Genes: SEED_fig_6666666_289154_peg_3181 or SEED_fig_6666666_289154_peg_3184

27. Galactitol transport via PEP:Pyr PTS
   Phosphoenolpyruvate [cytosol] + Galactitol [extracellular space] -> Galactitol 1-phosphate [cytosol] + Pyruvate [cytosol]
   Genes: SEED_fig_6666666_289154_peg_2959

28. D-galacturonate transport via proton symport, reversible
   D-Galacturonate [extracellular space] + H+ [extracellular space] <-> D-Galacturonate [cytosol] + H+ [cytosol]
   Genes: SEED_fig_6666666_289154_peg_274

29. D-glucosamine transport via PEP:Pyr PTS
   Phosphoenolpyruvate [cytosol] + D-Glucosamine [extracellular space] -> D-Glucosamine 6-phosphate [cytosol] + Pyruvate [cytosol]
   Genes: SEED_fig_6666666_289154_peg_2959 or (SEED_fig_6666666_289154_peg_2959 and SEED_fig_6666666_289154_peg_3105)

30. Gamma butyrobetaine transport in via ABC system
   ATP [cytosol] + H2O [cytosol] + Gamma-butyrobetaine [extracellular space] -> ADP [cytosol] + Gamma-butyrobetaine [cytosol] + H+ [cytosol] + Phosphate [cytosol]
   Genes: SEED_fig_6666666_289154_peg_1435

31. D-glucose transport via ABC system, EC 3.6.3.17
   ATP [cytosol] + H2O [cytosol] + D-Glucose [extracellular space] -> ADP [cytosol] + D-Glucose [cytosol] + H+ [cytosol] + Phosphate [cytosol]
   Genes: SEED_fig_6666666_289154_peg_1416 and SEED_fig_6666666_289154_peg_1417 and SEED_fig_6666666_289154_peg_1418

32. D-glucose transport via PEP:Pyr PTS
   Phosphoenolpyruvate [cytosol] + D-Glucose [extracellular space] -> D-Glucose 6-phosphate [cytosol] + Pyruvate [cytosol]
   Genes: SEED_fig_6666666_289154_peg_2959 or (SEED_fig_6666666_289154_peg_2959 and SEED_fig_6666666_289154_peg_3105)

33. D-glucuronate transport via proton symport, reversible
   D-Glucuronate [extracellular space] + H+ [extracellular space] <-> D-Glucuronate [cytosol] + H+ [cytosol]
   Genes: SEED_fig_6666666_289154_peg_274

34. L-glutamine transport via ABC system, EC 3.6.3.21
   ATP [cytosol] + H2O [cytosol] + L-Glutamine [extracellular space] -> ADP [cytosol] + L-Glutamine [cytosol] + H+ [cytosol] + Phosphate [cytosol]
   Genes: SEED_fig_6666666_289154_peg_1366 or SEED_fig_6666666_289154_peg_9

35. L-glutamate transport via ABC system, EC 3.6.3.21
   ATP [cytosol] + H2O [cytosol] + L-Glutamate [extracellular space] -> ADP [cytosol] + L-Glutamate [cytosol] + H+ [cytosol] + Phosphate [cytosol]
   Genes: SEED_fig_6666666_289154_peg_2740

36. L glutamate transport via proton symport  reversible
   L-Glutamate [extracellular space] + H+ [extracellular space] <-> L-Glutamate [cytosol] + H+ [cytosol]
   Genes: SEED_fig_6666666_289154_peg_1654

37. Na+/glutamate symport
   L-Glutamate [extracellular space] + Sodium [extracellular space] -> L-Glutamate [cytosol] + Sodium [cytosol]
   Genes: SEED_fig_6666666_289154_peg_1654

38. Glycine transport via ABC system
   ATP [cytosol] + H2O [cytosol] + Glycine [periplasm] -> ADP [cytosol] + Glycine [cytosol] + H+ [cytosol] + Phosphate [cytosol]
   Genes: SEED_fig_6666666_289154_peg_2740

39. Glycine betaine transport via ABC system
   ATP [cytosol] + H2O [cytosol] + Glycine betaine [extracellular space] -> ADP [cytosol] + Glycine betaine [cytosol] + H+ [cytosol] + Phosphate [cytosol]
   Genes: SEED_fig_6666666_289154_peg_1435

40. Glycine betaine transport via proton symport, reversible
   Glycine betaine [extracellular space] + H+ [extracellular space] <-> Glycine betaine [cytosol] + H+ [cytosol]

41. Sn-Glycerol 3-phosphate transport via ABC system, EC 3.6.3.20
   ATP [cytosol] + H2O [cytosol] + Glycerol 3-phosphate [extracellular space] -> ADP [cytosol] + Glycerol 3-phosphate [cytosol] + H+ [cytosol] + Phosphate [cytosol]
   Genes: SEED_fig_6666666_289154_peg_1416 or (SEED_fig_6666666_289154_peg_1417 and SEED_fig_6666666_289154_peg_1418)

42. Bicarbonate transport via ABC
   ATP [cytosol] + H2O [cytosol] + Bicarbonate [extracellular space] -> ADP [cytosol] + H+ [cytosol] + Bicarbonate [cytosol] + Phosphate [cytosol]
   Genes: SEED_fig_6666666_289154_peg_69

43. Hexadecanoate transport via proton symport
   H+ [extracellular space] + Hexadecanoate (n-C16:0) [extracellular space] -> H+ [cytosol] + Hexadecanoate (n-C16:0) [cytosol]
   Genes: SEED_fig_6666666_289154_peg_2170

44. Hexadecanoate transport via proton symport
   H+ [periplasm] + Hexadecanoate (n-C16:0) [periplasm] -> H+ [cytosol] + Hexadecanoate (n-C16:0) [cytosol]
   Genes: SEED_fig_6666666_289154_peg_2170 or SEED_fig_6666666_289154_peg_3649

45. Hexanesulfonate transport via ABC system
   ATP [cytosol] + H2O [cytosol] + Hexanesulfonate [extracellular space] -> ADP [cytosol] + H+ [cytosol] + Phosphate [cytosol] + Hexanesulfonate [cytosol]
   Genes: SEED_fig_6666666_289154_peg_68 and SEED_fig_6666666_289154_peg_69

46. Mercury transport
   Hg2+ [extracellular space] <-> Hg2+ [cytosol]

47. L-histidine transport via ABC system, EC 3.6.3.21
   ATP [cytosol] + H2O [cytosol] + L-Histidine [extracellular space] -> ADP [cytosol] + H+ [cytosol] + L-Histidine [cytosol] + Phosphate [cytosol]
   Genes: SEED_fig_6666666_289154_peg_2740

48. Ydroxyphenylacetate transport in via proton symporter
   H+ [extracellular space] + 4-Hydroxyphenylacetate [extracellular space] <-> H+ [cytosol] + 4-Hydroxyphenylacetate [cytosol]

49. Hydroquinone transport inout via proton symport
   H+ [extracellular space] + Hydroquinone [extracellular space] <-> H+ [cytosol] + Hydroquinone [cytosol]

50. Inositol transport in via proton symport
   H+ [extracellular space] + Myo-Inositol [extracellular space] <-> H+ [cytosol] + Myo-Inositol [cytosol]

51. Potassium transport via uniport (facilitated diffusion)
   Potassium [extracellular space] -> Potassium [cytosol]
   Genes: SEED_fig_6666666_289154_peg_981

52. Cysteate transport via ABC system
   ATP [cytosol] + H2O [cytosol] + L-Cysteate [extracellular space] -> ADP [cytosol] + H+ [cytosol] + Phosphate [cytosol] + L-Cysteate [cytosol]
   Genes: SEED_fig_6666666_289154_peg_68 and SEED_fig_6666666_289154_peg_69

53. Malate HNa lactate antiporter
   L-Lactate [cytosol] + Sodium [cytosol] + 2 H+ [extracellular space] + L-Malate [extracellular space] -> 2 H+ [cytosol] + L-Malate [cytosol] + L-Lactate [extracellular space] + Sodium [extracellular space]
   Genes: SEED_fig_6666666_289154_peg_1863

54. Maltose transport via ABC system, EC 3.6.3.19
   ATP [cytosol] + H2O [cytosol] + Maltose [extracellular space] -> ADP [cytosol] + H+ [cytosol] + Maltose [cytosol] + Phosphate [cytosol]
   Genes: SEED_fig_6666666_289154_peg_1416 or SEED_fig_6666666_289154_peg_1417 or (SEED_fig_6666666_289154_peg_1416 and SEED_fig_6666666_289154_peg_1417 and SEED_fig_6666666_289154_peg_1418)

55. MALTHPabc
   ATP [cytosol] + H2O [cytosol] + Maltoheptaose [extracellular space] -> ADP [cytosol] + H+ [cytosol] + Maltoheptaose [cytosol] + Phosphate [cytosol]
   Genes: SEED_fig_6666666_289154_peg_1416 and SEED_fig_6666666_289154_peg_1417 and SEED_fig_6666666_289154_peg_1418

56. Maltohexaose transport via ABC system
   ATP [cytosol] + H2O [cytosol] + Maltohexaose [extracellular space] -> ADP [cytosol] + H+ [cytosol] + Maltohexaose [cytosol] + Phosphate [cytosol]
   Genes: SEED_fig_6666666_289154_peg_1416

57. Maltose transport via PEP:Pyr PTS
   Phosphoenolpyruvate [cytosol] + Maltose [extracellular space] -> Maltose 6'-phosphate [cytosol] + Pyruvate [cytosol]
   Genes: SEED_fig_6666666_289154_peg_2959 or (SEED_fig_6666666_289154_peg_2959 and SEED_fig_6666666_289154_peg_3105)

58. Maltotriose transport via ABC system, EC 3.6.3
   ATP [cytosol] + H2O [cytosol] + Maltotriose [extracellular space] -> ADP [cytosol] + H+ [cytosol] + Maltotriose [cytosol] + Phosphate [cytosol]
   Genes: SEED_fig_6666666_289154_peg_1416

59. D-mannose transport via PEP:Pyr PTS
   Phosphoenolpyruvate [cytosol] + D-Mannose [extracellular space] -> D-Mannose 6-phosphate [cytosol] + Pyruvate [cytosol]
   Genes: SEED_fig_6666666_289154_peg_2959 or (SEED_fig_6666666_289154_peg_2959 and SEED_fig_6666666_289154_peg_3105)

60. L-methionine transport via ABC system
   ATP [cytosol] + H2O [cytosol] + L-Methionine [extracellular space] -> ADP [cytosol] + H+ [cytosol] + L-Methionine [cytosol] + Phosphate [cytosol]
   Genes: SEED_fig_6666666_289154_peg_1625 or SEED_fig_6666666_289154_peg_2740

61. L methionine S oxide transport via ABC system
   ATP [cytosol] + H2O [cytosol] + L Methionine S oxide [extracellular space] -> ADP [cytosol] + H+ [cytosol] + Phosphate [cytosol] + L Methionine S oxide [cytosol]
   Genes: SEED_fig_6666666_289154_peg_1625 or SEED_fig_6666666_289154_peg_2740

62. L methionine R oxide transport via ABC system
   ATP [cytosol] + H2O [cytosol] + L methionine R oxide [extracellular space] -> ADP [cytosol] + H+ [cytosol] + Phosphate [cytosol] + L methionine R oxide [cytosol]
   Genes: SEED_fig_6666666_289154_peg_1625 or SEED_fig_6666666_289154_peg_2740

63. Magnesium transport in/out via permease (no H+)
   Magnesium [extracellular space] -> Magnesium [cytosol]
   Genes: SEED_fig_6666666_289154_peg_2813

64. Manganese transport via ABC system, EC 3.6.3.35
   ATP [cytosol] + H2O [cytosol] + Mn2+ [extracellular space] -> ADP [cytosol] + H+ [cytosol] + Mn2+ [cytosol] + Phosphate [cytosol]
   Genes: SEED_fig_6666666_289154_peg_1236 or SEED_fig_6666666_289154_peg_1852

65. Mannitol transport via PEP:Pyr PTS
   Phosphoenolpyruvate [cytosol] + D-Mannitol [extracellular space] -> D-Mannitol 1-phosphate [cytosol] + Pyruvate [cytosol]
   Genes: SEED_fig_6666666_289154_peg_2959 or (SEED_fig_6666666_289154_peg_2959 and SEED_fig_6666666_289154_peg_3105)

66. Manganese transport in via proton symport
   H+ [extracellular space] + Mn2+ [extracellular space] -> H+ [cytosol] + Mn2+ [cytosol]
   Genes: SEED_fig_6666666_289154_peg_1327

67. Molybdate transport via ABC system, EC 3.6.3.29
   ATP [cytosol] + H2O [cytosol] + Molybdate [extracellular space] -> ADP [cytosol] + H+ [cytosol] + Molybdate [cytosol] + Phosphate [cytosol]
   Genes: SEED_fig_6666666_289154_peg_2106 or SEED_fig_6666666_289154_peg_2107

68. Methanesulfonate transport via ABC system
   ATP [cytosol] + H2O [cytosol] + Methanesulfonate [extracellular space] -> ADP [cytosol] + H+ [cytosol] + Methanesulfonate [cytosol] + Phosphate [cytosol]
   Genes: SEED_fig_6666666_289154_peg_68 and SEED_fig_6666666_289154_peg_69

69. NADH: quinone oxidoreductas, NQR-type
   4 H+ [cytosol] + Sodium [cytosol] + NADH [cytosol] + Ubiquinone-8 [cytosol] -> NAD+ [cytosol] + Ubiquinol-8 [cytosol] + 3 H+ [periplasm] + Sodium [periplasm]
   Genes: SEED_fig_6666666_289154_peg_659 and SEED_fig_6666666_289154_peg_660 and SEED_fig_6666666_289154_peg_661 and SEED_fig_6666666_289154_peg_662 and SEED_fig_6666666_289154_peg_663 and SEED_fig_6666666_289154_peg_664

70. Sodium proton antiporter (H:NA is 2)
   Sodium [cytosol] + 2 H+ [extracellular space] -> 2 H+ [cytosol] + Sodium [extracellular space]
   Genes: SEED_fig_6666666_289154_peg_521

71. Ammonia ireversible transport (periplasm)
   H+ [periplasm] + Ammonium [periplasm] -> H+ [cytosol] + Ammonium [cytosol]
   Genes: SEED_fig_6666666_289154_peg_2326

72. Nickel transport via ABC system, EC 3.6.3.24
   ATP [cytosol] + H2O [cytosol] + Nickel [extracellular space] -> ADP [cytosol] + H+ [cytosol] + Nickel [cytosol] + Phosphate [cytosol]
   Genes: SEED_fig_6666666_289154_peg_1625

73. O-antigen unit (O5) translocase
   H+ [periplasm] + Undecaprenyl diphosphate galactose-rhamnose-mannose-abequose-acetyl [cytosol] -> H+ [cytosol] + Undecaprenyl diphosphate galactose-rhamnose-mannose-abequose-acetyl [periplasm]

74. O-antigen unit (O5) translocase
   Undecaprenyl diphosphate galactose-rhamnose-mannose-abequose-acetyl [periplasm] -> Undecaprenyl diphosphate galactose-rhamnose-mannose-abequose-acetyl [extracellular space]

75. Octadecanoate transport via proton symport
   H+ [extracellular space] + Octadecanoate (n-C18:0) [extracellular space] -> H+ [cytosol] + Octadecanoate (n-C18:0) [cytosol]
   Genes: SEED_fig_6666666_289154_peg_2170

76. Octadecanoate transport via proton symport
   H+ [periplasm] + Octadecanoate (n-C18:0) [periplasm] -> H+ [cytosol] + Octadecanoate (n-C18:0) [cytosol]
   Genes: SEED_fig_6666666_289154_peg_3254

77. Octadecenoate transport via proton symport
   H+ [periplasm] + Octadecenoate (n-C18:1) [periplasm] -> H+ [cytosol] + Octadecenoate (n-C18:1) [cytosol]
   Genes: SEED_fig_6666666_289154_peg_3254

78. Pdima translocase
   Phthiocerol dimycocerosate A (Mtb) [cytosol] -> Phthiocerol dimycocerosate A (Mtb) [extracellular space]

79. L-proline transport via ABC system
   ATP [cytosol] + H2O [cytosol] + L-Proline [extracellular space] -> ADP [cytosol] + H+ [cytosol] + Phosphate [cytosol] + L-Proline [cytosol]
   Genes: SEED_fig_6666666_289154_peg_1435

80. Putrescine transport via ABC system, EC 3.6.3.31
   ATP [cytosol] + H2O [cytosol] + Putrescine [extracellular space] -> ADP [cytosol] + H+ [cytosol] + Phosphate [cytosol] + Putrescine [cytosol]
   Genes: SEED_fig_6666666_289154_peg_3116 or (SEED_fig_6666666_289154_peg_2249 and SEED_fig_6666666_289154_peg_2250 and SEED_fig_6666666_289154_peg_2251 and SEED_fig_6666666_289154_peg_2252)

81. Agmatine/putrescine antiporter (periplasm)
   Putrescine [cytosol] + Agmatine [periplasm] <-> Agmatine [cytosol] + Putrescine [periplasm]
   Genes: SEED_fig_6666666_289154_peg_3000

82. D-ribose transport via ABC system, EC 3.6.3.17
   ATP [cytosol] + H2O [cytosol] + D-Ribose [extracellular space] -> ADP [cytosol] + H+ [cytosol] + Phosphate [cytosol] + D-Ribose [cytosol]
   Genes: SEED_fig_6666666_289154_peg_1435 or (SEED_fig_6666666_289154_peg_1416 and SEED_fig_6666666_289154_peg_1417 and SEED_fig_6666666_289154_peg_1418)

83. Ferredoxin:NAD oxidoreductase ( 2 protons traslocation)
   3 H+ [cytosol] + NAD+ [cytosol] + Ferredoxin (reduced form 4:2) [cytosol] -> NADH [cytosol] + 2 H+ [extracellular space] + Ferredoxin (oxidized form 4:2) [cytosol]
   Genes: SEED_fig_6666666_289154_peg_3518 and SEED_fig_6666666_289154_peg_3520 and SEED_fig_6666666_289154_peg_3521 and SEED_fig_6666666_289154_peg_3522 and SEED_fig_6666666_289154_peg_3523

84. Salicin transport via PEP:Pyr PTS
   Phosphoenolpyruvate [cytosol] + Salicin [extracellular space] -> Pyruvate [cytosol] + Salicin 6-phosphate [cytosol]
   Genes: SEED_fig_6666666_289154_peg_2959 and SEED_fig_6666666_289154_peg_3105

85. L-serine transport via ABC system (periplasm)
   ATP [cytosol] + H2O [cytosol] + L-Serine [periplasm] -> ADP [cytosol] + H+ [cytosol] + Phosphate [cytosol] + L-Serine [cytosol]
   Genes: SEED_fig_6666666_289154_peg_2740

86. Sulfate transport in via proton symport
   H+ [extracellular space] + Sulfate [extracellular space] -> H+ [cytosol] + Sulfate [cytosol]
   Genes: SEED_fig_6666666_289154_peg_3007

87. Spermidine transport via ABC system, EC 3.6.3.31
   ATP [cytosol] + H2O [cytosol] + Spermidine [extracellular space] -> ADP [cytosol] + H+ [cytosol] + Phosphate [cytosol] + Spermidine [cytosol]
   Genes: SEED_fig_6666666_289154_peg_3116

88. Sulfur diffusion
   Sulfur [extracellular space] <-> Sulfur [cytosol]
   Genes: none (spontaneous)

89. Sucrose transport via PEP:Pyr PTS
   Phosphoenolpyruvate [cytosol] + Sucrose [extracellular space] -> Pyruvate [cytosol] + Sucrose 6-phosphate [cytosol]
   Genes: SEED_fig_6666666_289154_peg_2959 or (SEED_fig_6666666_289154_peg_2959 and SEED_fig_6666666_289154_peg_3105)

90. Sucrose ABC transporter (periplasm)
   ATP [cytosol] + H2O [cytosol] + Sucrose [periplasm] -> ADP [cytosol] + H+ [cytosol] + Phosphate [cytosol] + Sucrose [cytosol]
   Genes: SEED_fig_6666666_289154_peg_1416

91. Sulfate transport via ABC system, EC 3.6.3.25
   ATP [cytosol] + H2O [cytosol] + Sulfate [extracellular space] -> ADP [cytosol] + H+ [cytosol] + Phosphate [cytosol] + Sulfate [cytosol]
   Genes: SEED_fig_6666666_289154_peg_3116 or (SEED_fig_6666666_289154_peg_1958 and SEED_fig_6666666_289154_peg_3116)

92. Taurine transport via ABC system, EC 3.6.3.36
   ATP [cytosol] + H2O [cytosol] + Taurine [extracellular space] -> ADP [cytosol] + H+ [cytosol] + Phosphate [cytosol] + Taurine [cytosol]
   Genes: SEED_fig_6666666_289154_peg_68 and SEED_fig_6666666_289154_peg_69

93. Thymidine transport in via proton symport
   H+ [extracellular space] + Thymidine [extracellular space] -> H+ [cytosol] + Thymidine [cytosol]
   Genes: SEED_fig_6666666_289154_peg_679

94. Trehalose  transport via ABC system
   ATP [cytosol] + H2O [cytosol] + Trehalose [extracellular space] -> ADP [cytosol] + H+ [cytosol] + Phosphate [cytosol] + Trehalose [cytosol]
   Genes: SEED_fig_6666666_289154_peg_1416 and SEED_fig_6666666_289154_peg_1417 and SEED_fig_6666666_289154_peg_1418

95. Trehalose transport via PEP:Pyr PTS, EC 2.7.1.69
   Phosphoenolpyruvate [cytosol] + Trehalose [extracellular space] -> Pyruvate [cytosol] + Alpha,alpha'-Trehalose 6-phosphate [cytosol]
   Genes: SEED_fig_6666666_289154_peg_2959 or (SEED_fig_6666666_289154_peg_2959 and SEED_fig_6666666_289154_peg_3105)

96. Thiosulfate transport via ABC system, EC 3.6.3.25
   ATP [cytosol] + H2O [cytosol] + Thiosulfate [extracellular space] -> ADP [cytosol] + H+ [cytosol] + Phosphate [cytosol] + Thiosulfate [cytosol]
   Genes: SEED_fig_6666666_289154_peg_3116

97. Tetradecanoate transport via proton symport
   H+ [extracellular space] + Tetradecanoate (n-C14:0) [extracellular space] -> H+ [cytosol] + Tetradecanoate (n-C14:0) [cytosol]
   Genes: SEED_fig_6666666_289154_peg_2170

98. Xanthine transport in via proton symport
   H+ [extracellular space] + Xanthine [extracellular space] -> H+ [cytosol] + Xanthine [cytosol]
   Genes: SEED_fig_6666666_289154_peg_541

99. D-xylose transport via ABC system
   ATP [cytosol] + H2O [cytosol] + D-Xylose [extracellular space] -> ADP [cytosol] + H+ [cytosol] + Phosphate [cytosol] + D-Xylose [cytosol]
   Genes: SEED_fig_6666666_289154_peg_1435 or SEED_fig_6666666_289154_peg_3441 or (SEED_fig_6666666_289154_peg_1416 and SEED_fig_6666666_289154_peg_1417 and SEED_fig_6666666_289154_peg_1418)

100. Oligo-xylan ABC transport
   ATP [cytosol] + H2O [cytosol] + Xylan (4 backbone units, 1 glcur side chain) [extracellular space] -> ADP [cytosol] + H+ [cytosol] + Phosphate [cytosol] + Xylan (4 backbone units, 1 glcur side chain) [cytosol]
   Genes: SEED_fig_6666666_289154_peg_3441

101. D-xylose transport in via proton symport
   H+ [extracellular space] + D-Xylose [extracellular space] -> H+ [cytosol] + D-Xylose [cytosol]
   Genes: SEED_fig_6666666_289154_peg_3184

102. Acetoin transport via ABC system
   ATP [cytosol] + H2O [cytosol] + R Acetoin [extracellular space] -> ADP [cytosol] + H+ [cytosol] + Phosphate [cytosol] + R Acetoin [cytosol]
   Genes: SEED_fig_6666666_289154_peg_1653 and SEED_fig_6666666_289154_peg_2375

103. Acetoin efflux  via ABC system
   ATP [cytosol] + H2O [cytosol] + R Acetoin [cytosol] -> ADP [cytosol] + H+ [cytosol] + Phosphate [cytosol] + R Acetoin [extracellular space]
   Genes: SEED_fig_6666666_289154_peg_1653 and SEED_fig_6666666_289154_peg_2375

104. Zinc transport out via antiport
   Zinc [cytosol] + H+ [extracellular space] + Potassium [extracellular space] -> H+ [cytosol] + Potassium [cytosol] + Zinc [extracellular space]
   Genes: SEED_fig_6666666_289154_peg_3331

105. Zinc transport via ABC system, EC 3.6.3.5
   ATP [cytosol] + H2O [cytosol] + Zinc [extracellular space] -> ADP [cytosol] + H+ [cytosol] + Phosphate [cytosol] + Zinc [cytosol]
   Genes: SEED_fig_6666666_289154_peg_1236 or SEED_fig_6666666_289154_peg_1852 or SEED_fig_6666666_289154_peg_3178

Genes: SEED_fig_6666666_289154_peg_2959, SEED_fig_6666666_289154_peg_3105, SEED_fig_6666666_289154_peg_1653, SEED_fig_6666666_289154_peg_2375, SEED_fig_6666666_289154_peg_679, SEED_fig_6666666_289154_peg_3000, SEED_fig_6666666_289154_peg_1419, SEED_fig_6666666_289154_peg_3184, SEED_fig_6666666_289154_peg_2740, SEED_fig_6666666_289154_peg_1654, SEED_fig_6666666_289154_peg_435, SEED_fig_6666666_289154_peg_3331, SEED_fig_6666666_289154_peg_1435, SEED_fig_6666666_289154_peg_1348, SEED_fig_6666666_289154_peg_466, SEED_fig_6666666_289154_peg_1441, SEED_fig_6666666_289154_peg_2698, SEED_fig_6666666_289154_peg_1074, SEED_fig_6666666_289154_peg_1075, SEED_fig_6666666_289154_peg_1076, SEED_fig_6666666_289154_peg_1643, SEED_fig_6666666_289154_peg_807, SEED_fig_6666666_289154_peg_3003, SEED_fig_6666666_289154_peg_3107, SEED_fig_6666666_289154_peg_3181, SEED_fig_6666666_289154_peg_274, SEED_fig_6666666_289154_peg_1416, SEED_fig_6666666_289154_peg_1417, SEED_fig_6666666_289154_peg_1418, SEED_fig_6666666_289154_peg_1366, SEED_fig_6666666_289154_peg_9, SEED_fig_6666666_289154_peg_69, SEED_fig_6666666_289154_peg_2170, SEED_fig_6666666_289154_peg_3649, SEED_fig_6666666_289154_peg_68, SEED_fig_6666666_289154_peg_981, SEED_fig_6666666_289154_peg_1863, SEED_fig_6666666_289154_peg_1625, SEED_fig_6666666_289154_peg_2813, SEED_fig_6666666_289154_peg_1236, SEED_fig_6666666_289154_peg_1852, SEED_fig_6666666_289154_peg_1327, SEED_fig_6666666_289154_peg_2106, SEED_fig_6666666_289154_peg_2107, SEED_fig_6666666_289154_peg_659, SEED_fig_6666666_289154_peg_660, SEED_fig_6666666_289154_peg_661, SEED_fig_6666666_289154_peg_662, SEED_fig_6666666_289154_peg_663, SEED_fig_6666666_289154_peg_664, SEED_fig_6666666_289154_peg_521, SEED_fig_6666666_289154_peg_2326, SEED_fig_6666666_289154_peg_3254, SEED_fig_6666666_289154_peg_3116, SEED_fig_6666666_289154_peg_2249, SEED_fig_6666666_289154_peg_2250, SEED_fig_6666666_289154_peg_2251, SEED_fig_6666666_289154_peg_2252, SEED_fig_6666666_289154_peg_3518, SEED_fig_6666666_289154_peg_3520, SEED_fig_6666666_289154_peg_3521, SEED_fig_6666666_289154_peg_3522, SEED_fig_6666666_289154_peg_3523, SEED_fig_6666666_289154_peg_3007, SEED_fig_6666666_289154_peg_1958, SEED_fig_6666666_289154_peg_541, SEED_fig_6666666_289154_peg_3441, SEED_fig_6666666_289154_peg_3178